2-Oxocarboxylic acid metabolism in an organism or community that the file does not name
Subsystem of model_Cauris2020 (icakin/Candidas), a genome-scale metabolic model of an organism or community that the file does not name. It holds 55 reactions and 32 genes.

reaction | equation | compartment | EC | gene rule | PMID
R04371__cyto: Homoisocitrate <=> (Z)-But-1-ene-1,2,4-tricarboxylate + H2O | C05662_Homoisocitrate ⇌ C04002_(Z)-But-1-ene-1,2,4-tricarboxylate + C00001 | cytoplasmic | 4.2.1.114, 4.2.1.36 | XP_025340917.1 | -
R04001__cyto: (2R,3S)-3-Isopropylmalate <=> 2-Isopropylmaleate + H2O | C04411_(2R,3S)-3-Isopropylmalate ⇌ C02631_2-Isopropylmaleate + C00001 | cytoplasmic | 4.2.1.33 | XP_025344540.1 | -
R03968__cyto: alpha-Isopropylmalate <=> 2-Isopropylmaleate + H2O | C02504_alpha-Isopropylmalate ⇌ C02631_2-Isopropylmaleate + C00001 | cytoplasmic | 4.2.1.33 | XP_025344540.1 | -
R00271__cyto: (R)-2-Hydroxybutane-1,2,4-tricarboxylate + CoA => Acetyl-CoA + H2O + 2-Oxoglutarate | C00024_Acetyl-CoA + C00026_2-Oxoglutarate + C00001 → C00010_CoA + C01251_(R)-2-Hydroxybutane-1,2,4-tricarboxylate | cytoplasmic | - | XP_025342007.1 or XP_025343668.1 | -
R03444__cyto: (R)-2-Hydroxybutane-1,2,4-tricarboxylate <=> (Z)-But-1-ene-1,2,4-tricarboxylate + H2O | C01251_(R)-2-Hydroxybutane-1,2,4-tricarboxylate ⇌ C04002_(Z)-But-1-ene-1,2,4-tricarboxylate + C00001 | cytoplasmic | 4.2.1.114 | XP_025340868.1 | -
R01325__cyto: Citrate <=> H2O + cis-Aconitate | C00158_Citrate ⇌ C00417_cis-Aconitate + C00001 | cytoplasmic | 4.2.1.3 | XP_025340868.1 or XP_025341358.1 or XP_025344234.1 | -
R01900__cyto: Isocitrate <=> H2O + cis-Aconitate | C00311_Isocitrate ⇌ C00417_cis-Aconitate + C00001 | cytoplasmic | 2.7.1.53 | XP_025344429.1 | -
R00351__cyto: H2O + Acetyl-CoA + Oxaloacetate => CoA + Citrate | C00024_Acetyl-CoA + C00036_Oxaloacetate + C00001 → C00158_Citrate + C00010_CoA | cytoplasmic | 2.3.3.3, 2.3.3.1 | XP_025341180.1 | -
R01900__pero: Isocitrate <=> H2O + cis-Aconitate | C00311_Isocitrate ⇌ C00001 + C00417_cis-Aconitate | peroxisome | - | - | -
R00351__pero: H2O + Acetyl-CoA + Oxaloacetate => CoA + Citrate | C00036_Oxaloacetate + C00001 + C00024_Acetyl-CoA → C00010_CoA + C00158_Citrate | peroxisome | 2.3.3.3, 2.3.3.1 | XP_025341180.1 | -
R01325__pero: Citrate <=> H2O + cis-Aconitate | C00158_Citrate ⇌ C00001 + C00417_cis-Aconitate | peroxisome | 4.2.1.3 | XP_025340868.1 or XP_025341358.1 or XP_025344234.1 | -
R10170__cyto: (2R,3S)-3-Isopropylmalate <=> alpha-Isopropylmalate | C04411_(2R,3S)-3-Isopropylmalate ⇌ C02504_alpha-Isopropylmalate | cytoplasmic | 4.2.1.33 | XP_025344540.1 | -
R05068__mito: (R)-2,3-Dihydroxy-3-methylpentanoate + NADP+ <=> (R)-3-Hydroxy-3-methyl-2-oxopentanoate + NADPH + H+ | C06007_(R)-2,3-Dihydroxy-3-methylpentanoate + C00006_NADP+ ⇌ C00005_NADPH + C14463_(R)-3-Hydroxy-3-methyl-2-oxopentanoate + C00080_H+ | mitochondria | - | XP_025340578.1 | -
R01899__mito: Isocitrate + NADP+ <=> Oxalosuccinate + NADPH + H+ | C00311_Isocitrate + C00006_NADP+ ⇌ C00005_NADPH + C00080_H+ + C05379_Oxalosuccinate | mitochondria | 1.1.1.42 | XP_025339834.1 or XP_025341569.1 | -
R04440__mito: (R)-2,3-Dihydroxy-3-methylbutanoate + NADP+ <=> 3-Hydroxy-3-methyl-2-oxobutanoic acid + NADPH + H+ | C04272_(R)-2,3-Dihydroxy-3-methylbutanoate + C00006_NADP+ ⇌ C00005_NADPH + C00080_H+ + C04181_3-Hydroxy-3-methyl-2-oxobutanoic acid | mitochondria | - | XP_025340578.1 | -
R00267__mito: Isocitrate + NADP+ <=> 2-Oxoglutarate + CO2 + NADPH + H+ | C00311_Isocitrate + C00006_NADP+ ⇌ C00005_NADPH + C00011 + C00080_H+ + C00026_2-Oxoglutarate | mitochondria | 1.1.1.42 | XP_025339834.1 or XP_025341569.1 | -
R08648__mito: Pyruvate + 2-Oxobutanoate <=> (S)-2-Aceto-2-hydroxybutanoate + CO2 | C00109_2-Oxobutanoate + C00022_Pyruvate ⇌ C00011 + C06006_(S)-2-Aceto-2-hydroxybutanoate | mitochondria | 2.2.1.6 | XP_025341159.1 or XP_025341626.1 | -
R05069__mito: (S)-2-Aceto-2-hydroxybutanoate <=> (R)-3-Hydroxy-3-methyl-2-oxopentanoate | C06006_(S)-2-Aceto-2-hydroxybutanoate ⇌ C14463_(R)-3-Hydroxy-3-methyl-2-oxopentanoate | mitochondria | 1.1.1.86 | XP_025340578.1 | -
R02199__mito: L-Isoleucine + 2-Oxoglutarate <=> (S)-3-Methyl-2-oxopentanoic acid + L-Glutamate | C00407_L-Isoleucine + C00026_2-Oxoglutarate ⇌ C00671_(S)-3-Methyl-2-oxopentanoic acid + C00025_L-Glutamate | mitochondria | 2.6.1.42 | XP_025343425.1 | -
R01214__mito: 2-Oxoglutarate + L-Valine <=> L-Glutamate + 3-Methyl-2-oxobutanoic acid | C00026_2-Oxoglutarate + C00183_L-Valine ⇌ C00025_L-Glutamate + C00141_3-Methyl-2-oxobutanoic acid | mitochondria | 2.6.1.6, 2.6.1.42 | XP_025343425.1 | -
R00258__mito: L-Alanine + 2-Oxoglutarate <=> Pyruvate + L-Glutamate | C00041_L-Alanine + C00026_2-Oxoglutarate ⇌ C00025_L-Glutamate + C00022_Pyruvate | mitochondria | 2.6.1.2 | XP_025340878.1 | -
R00355__mito: L-Aspartate + 2-Oxoglutarate <=> Oxaloacetate + L-Glutamate | C00049_L-Aspartate + C00026_2-Oxoglutarate ⇌ C00025_L-Glutamate + C00036_Oxaloacetate | mitochondria | 2.6.1.1 | - | -
R00351__mito: H2O + Acetyl-CoA + Oxaloacetate => CoA + Citrate | C00001 + C00036_Oxaloacetate + C00024_Acetyl-CoA → C00158_Citrate + C00010_CoA | mitochondria | 2.3.3.16, 2.3.3.3, 2.3.3.1 | XP_025341180.1 | -
R01324__mito: Citrate => Isocitrate | C00158_Citrate → C00311_Isocitrate | mitochondria | 4.2.1.3 | XP_025340868.1 or XP_025341358.1 or XP_025344234.1 | -
R00709__mito: Isocitrate + NAD+ => 2-Oxoglutarate + CO2 + NADH + H+ | C00003_NAD+ + C00311_Isocitrate → C00011 + C00080_H+ + C00026_2-Oxoglutarate + C00004_NADH | mitochondria | 1.1.1.41 | XP_025341282.1 or XP_025341845.1 | -
R01900__mito: Isocitrate <=> H2O + cis-Aconitate | C00311_Isocitrate ⇌ C00001 + C00417_cis-Aconitate | mitochondria | 2.7.1.53 | XP_025344429.1 | -
R01325__mito: Citrate <=> H2O + cis-Aconitate | C00158_Citrate ⇌ C00001 + C00417_cis-Aconitate | mitochondria | 4.2.1.3 | XP_025340868.1 or XP_025341358.1 or XP_025344234.1 | -
R01213__mito: Acetyl-CoA + 3-Methyl-2-oxobutanoic acid + H2O => alpha-Isopropylmalate + CoA | C00001 + C00141_3-Methyl-2-oxobutanoic acid + C00024_Acetyl-CoA → C02504_alpha-Isopropylmalate + C00010_CoA | mitochondria | 2.3.3.13 | XP_025344135.1 | -
R00268__mito: Oxalosuccinate => 2-Oxoglutarate + CO2 | C05379_Oxalosuccinate → C00011 + C00026_2-Oxoglutarate | mitochondria | 1.1.1.42 | XP_025339834.1 or XP_025341569.1 | -
R05070__mito: (R)-2,3-Dihydroxy-3-methylpentanoate => (S)-3-Methyl-2-oxopentanoic acid + H2O | C06007_(R)-2,3-Dihydroxy-3-methylpentanoate → C00671_(S)-3-Methyl-2-oxopentanoic acid + C00001 | mitochondria | 4.2.1.9 | XP_025342005.1 | -
R04441__cyto: (R)-2,3-Dihydroxy-3-methylbutanoate => H2O + 3-Methyl-2-oxobutanoic acid | C04272_(R)-2,3-Dihydroxy-3-methylbutanoate → C00141_3-Methyl-2-oxobutanoic acid + C00001 | cytoplasmic | 4.2.1.9 | XP_025342005.1 | -
R01214__cyto: 2-Oxoglutarate + L-Valine <=> L-Glutamate + 3-Methyl-2-oxobutanoic acid | C00183_L-Valine + C00026_2-Oxoglutarate ⇌ C00141_3-Methyl-2-oxobutanoic acid + C00025_L-Glutamate | cytoplasmic | 2.6.1.42, 2.6.1.6 | XP_025343425.1 | -
R02283__cyto: N-Acetylornithine + 2-Oxoglutarate <=> N-Acetyl-L-glutamate 5-semialdehyde + L-Glutamate | C00437_N-Acetylornithine + C00026_2-Oxoglutarate ⇌ C00025_L-Glutamate + C01250_N-Acetyl-L-glutamate 5-semialdehyde | cytoplasmic | 2.6.1.11 | - | -
R02282__cyto: L-Glutamate + N-Acetylornithine <=> N-Acetyl-L-glutamate + L-Ornithine | C00437_N-Acetylornithine + C00025_L-Glutamate ⇌ C00624_N-Acetyl-L-glutamate + C00077_L-Ornithine | cytoplasmic | 2.3.1.35 | XP_025344629.1 | -
R02649__cyto: ATP + N-Acetyl-L-glutamate <=> ADP + N-Acetyl-L-glutamate 5-phosphate | C00002_ATP + C00624_N-Acetyl-L-glutamate ⇌ C00008_ADP + C04133_N-Acetyl-L-glutamate 5-phosphate | cytoplasmic | 2.7.2.8 | XP_025343569.1 | -
R03443__cyto: NADPH + N-Acetyl-L-glutamate 5-phosphate + H+ => Orthophosphate + NADP+ + N-Acetyl-L-glutamate 5-semialdehyde | C00005_NADPH + C04133_N-Acetyl-L-glutamate 5-phosphate + C00080_H+ → C00009_Orthophosphate + C00006_NADP+ + C01250_N-Acetyl-L-glutamate 5-semialdehyde | cytoplasmic | 1.2.1.38 | XP_025343569.1 | -
R01899__cyto: Isocitrate + NADP+ <=> Oxalosuccinate + NADPH + H+ | C00006_NADP+ + C00311_Isocitrate ⇌ C00005_NADPH + C05379_Oxalosuccinate + C00080_H+ | cytoplasmic | 1.1.1.42 | XP_025339834.1 or XP_025341569.1 | -
R02291__cyto: NADPH + H+ + 4-Phospho-L-aspartate => Orthophosphate + NADP+ + L-Aspartate 4-semialdehyde | C00005_NADPH + C00080_H+ + C03082_4-Phospho-L-aspartate → C00441_L-Aspartate 4-semialdehyde + C00009_Orthophosphate + C00006_NADP+ | cytoplasmic | 1.2.1.11 | XP_025340761.1 | -
R00267__cyto: Isocitrate + NADP+ <=> 2-Oxoglutarate + CO2 + NADPH + H+ | C00006_NADP+ + C00311_Isocitrate ⇌ C00005_NADPH + C00026_2-Oxoglutarate + C00080_H+ + C00011 | cytoplasmic | 1.1.1.42 | XP_025339834.1 or XP_025341569.1 | -
R00994__cyto: 2-Oxobutanoate + CO2 + NADH + H+ <=> D-erythro-3-Methylmalate + NAD+ | C00004_NADH + C00080_H+ + C00109_2-Oxobutanoate + C00011 ⇌ C00003_NAD+ + C06032_D-erythro-3-Methylmalate | cytoplasmic | 1.1.1.85 | XP_025342199.1 | -
R04426__cyto: (2R,3S)-3-Isopropylmalate + NAD+ => (2S)-2-Isopropyl-3-oxosuccinate + NADH + H+ | C04411_(2R,3S)-3-Isopropylmalate + C00003_NAD+ → C00004_NADH + C00080_H+ + C04236_(2S)-2-Isopropyl-3-oxosuccinate | cytoplasmic | 1.1.1.85 | XP_025342199.1 | -
R10052__cyto: (2R,3S)-3-Isopropylmalate + NAD+ <=> 4-Methyl-2-oxopentanoate + CO2 + NADH + H+ | C04411_(2R,3S)-3-Isopropylmalate + C00003_NAD+ ⇌ C00233_4-Methyl-2-oxopentanoate + C00004_NADH + C00080_H+ + C00011 | cytoplasmic | 1.1.1.85 | XP_025342199.1 | -
R01934__cyto: Homoisocitrate + NAD+ <=> 2-Oxoadipate + CO2 + NADH + H+ | C05662_Homoisocitrate + C00003_NAD+ ⇌ C00004_NADH + C00322_2-Oxoadipate + C00080_H+ + C00011 | cytoplasmic | 1.1.1.87, 1.1.1.286 | XP_025339622.1 | -
R01939__cyto: L-2-Aminoadipate + 2-Oxoglutarate <=> 2-Oxoadipate + L-Glutamate | C00956_L-2-Aminoadipate + C00026_2-Oxoglutarate ⇌ C00322_2-Oxoadipate + C00025_L-Glutamate | cytoplasmic | 2.6.1.39 | XP_025340820.1 | -
R00694__cyto: L-Phenylalanine + 2-Oxoglutarate <=> Phenylpyruvate + L-Glutamate | C00026_2-Oxoglutarate + C00079_L-Phenylalanine ⇌ C00166_Phenylpyruvate + C00025_L-Glutamate | cytoplasmic | 2.6.1.57, 2.6.1.5, 2.6.1.1, 2.6.1.9 | XP_025340372.1 or XP_025340654.1 or XP_025340820.1 | -
R00734__cyto: L-Tyrosine + 2-Oxoglutarate <=> 3-(4-Hydroxyphenyl)pyruvate + L-Glutamate | C00082_L-Tyrosine + C00026_2-Oxoglutarate ⇌ C01179_3-(4-Hydroxyphenyl)pyruvate + C00025_L-Glutamate | cytoplasmic | 2.6.1.57, 2.6.1.5, 2.6.1.1, 2.6.1.9 | XP_025340372.1 or XP_025340654.1 or XP_025340820.1 | -
R00259__cyto: Acetyl-CoA + L-Glutamate => CoA + N-Acetyl-L-glutamate | C00024_Acetyl-CoA + C00025_L-Glutamate → C00010_CoA + C00624_N-Acetyl-L-glutamate | cytoplasmic | 2.3.1.1 | XP_025344629.1 | -
R01090__cyto: L-Leucine + 2-Oxoglutarate <=> 4-Methyl-2-oxopentanoate + L-Glutamate | C00123_L-Leucine + C00026_2-Oxoglutarate ⇌ C00233_4-Methyl-2-oxopentanoate + C00025_L-Glutamate | cytoplasmic | 2.6.1.42, 2.6.1.67, 2.6.1.6 | XP_025343425.1 | -
R00355__cyto: L-Aspartate + 2-Oxoglutarate <=> Oxaloacetate + L-Glutamate | C00049_L-Aspartate + C00026_2-Oxoglutarate ⇌ C00036_Oxaloacetate + C00025_L-Glutamate | cytoplasmic | 2.6.1.1 | - | -
R01652__cyto: (2S)-2-Isopropyl-3-oxosuccinate => 4-Methyl-2-oxopentanoate + CO2 | C04236_(2S)-2-Isopropyl-3-oxosuccinate → C00233_4-Methyl-2-oxopentanoate + C00011 | cytoplasmic | 1.1.1.85 | XP_025340417.1 or XP_025340439.1 or XP_025341008.1 or XP_025341358.1 or XP_025342199.1 | -
R00709__cyto: Isocitrate + NAD+ => 2-Oxoglutarate + CO2 + NADH + H+ | C00003_NAD+ + C00311_Isocitrate → C00026_2-Oxoglutarate + C00004_NADH + C00080_H+ + C00011 | cytoplasmic | 1.1.1.286, 1.1.1.41 | XP_025341282.1 or XP_025341845.1 | -
R00268__cyto: Oxalosuccinate => 2-Oxoglutarate + CO2 | C05379_Oxalosuccinate → C00026_2-Oxoglutarate + C00011 | cytoplasmic | 1.1.1.42 | XP_025339834.1 or XP_025341569.1 | -
R00226__cyto: 2 Pyruvate => CO2 + (S)-2-Acetolactate | 2 C00022_Pyruvate → C06010_(S)-2-Acetolactate + C00011 | cytoplasmic | 2.2.1.6 | XP_025341159.1 or XP_025341626.1 | -
R05071__cyto: (S)-2-Acetolactate <=> 3-Hydroxy-3-methyl-2-oxobutanoic acid | C06010_(S)-2-Acetolactate ⇌ C04181_3-Hydroxy-3-methyl-2-oxobutanoic acid | cytoplasmic | 5.4.99.3 | XP_025340578.1 | -
R00480__cyto: ATP + L-Aspartate => ADP + 4-Phospho-L-aspartate | C00049_L-Aspartate + C00002_ATP → C00008_ADP + C03082_4-Phospho-L-aspartate | cytoplasmic | 2.7.2.4 | XP_025340370.1 | -

Genes: XP_025341180.1, XP_025340917.1, XP_025344540.1, XP_025342199.1, XP_025340868.1, XP_025341358.1, XP_025344234.1, XP_025339834.1, XP_025341569.1, XP_025340578.1, XP_025342007.1, XP_025343668.1, XP_025343425.1, XP_025341282.1, XP_025341845.1, XP_025344629.1, XP_025342005.1, XP_025340761.1, XP_025340372.1, XP_025340654.1, XP_025340820.1, XP_025343569.1, XP_025340878.1, XP_025344135.1, XP_025339622.1, XP_025341159.1, XP_025341626.1, XP_025340370.1, XP_025340417.1, XP_025340439.1, XP_025341008.1, XP_025344429.1